De Novo Triacylglycerol Biosynthesis TG(i-20:0/i-20:0/i-24:0) (SMP0040620, PW041524)

Organism: Homo sapiens
Category: Metabolic

Description:
A triglyceride (TG, triacylglycerol, TAG, or triacylglyceride) is an ester derived from glycerol and three fatty acids. Triglycerides are the main constituents of body fat in humans and other animals, as well as vegetable fat. They are also present in the blood to enable the bidirectional transference of adipose fat and blood glucose from the liver, and are a major component of human skin oils. (Wikipedia) De novo biosynthesis of triglycerides is also known as the phosphatidic acid pathway, and it is mainly associated with the liver and adipose tissue. All membrane-localized enzymes are coloured dark green in the image. First, dihydroxyacetone phosphate (or glycerone phosphate) from glycolysis is used by the cytosolic enzyme glycerol-3-phosphate dehydrogenase [NAD(+)] to synthesize sn-glycerol 3-phosphate. Second, the mitochondrial outer membrane enzyme glycerol-3-phosphate acyltransferase esterifies an acyl-group to the sn-1 position of sn-glycerol 3-phosphate to form 1-acyl-sn-glycerol 3-phosphate (lysophosphatidic acid or LPA). The next three steps are localized to the endoplasmic reticulum membrane. The enzyme 1-acyl-sn-glycerol-3-phosphate acyltransferase converts LPA into phosphatidic acid (1,2-diacyl-sn-glycerol 3-phosphate) by esterifying an acyl-group to the sn-2 position of the glycerol backbone. Next, magnesium-dependent phosphatidate phosphatase catalyzes the conversion of phosphatidic acid into diacylglycerol. Last, the enzyme diacylglycerol O-acyltransferase synthesizes triacylglycerol from diacylglycerol and a fatty acyl-CoA.

Steps:
1. NADH + Dihydroxyacetone phosphate + Hydrogen Ion => NAD + Glycerol 3-phosphate; catalysed by Glycerol-3-phosphate dehydrogenase [NAD(+)], cytoplasmic (GPD1)
2. Isoeicosanoyl-CoA + Glycerol 3-phosphate => Coenzyme A + LPA(i-20:0/0:0); catalysed by Glycerol-3-phosphate acyltransferase 1, mitochondrial (GPAM)
3. LPA(i-20:0/0:0) + Isoeicosanoyl-CoA => Coenzyme A + PA(i-20:0/i-20:0); catalysed by 1-acyl-sn-glycerol-3-phosphate acyltransferase alpha (AGPAT1)
4. Water + PA(i-20:0/i-20:0) => DG(i-20:0/i-20:0/0:0) + Phosphate; catalysed by Phosphatidate phosphatase LPIN1 (LPIN1)
5. Isotetracosanoyl-CoA + DG(i-20:0/i-20:0/0:0) => Coenzyme A + TG(i-20:0/i-20:0/i-24:0); catalysed by Diacylglycerol O-acyltransferase 1 (DGAT1)

Linked pathways:
Glycolysis via Dihydroxyacetone phosphate

Proteins:
Glycerol-3-phosphate acyltransferase 1, mitochondrial (GPAM, Q9HCL2); Glycerol-3-phosphate dehydrogenase [NAD(+)], cytoplasmic (GPD1, P21695); 1-acyl-sn-glycerol-3-phosphate acyltransferase alpha (AGPAT1, Q99943); Diacylglycerol O-acyltransferase 1 (DGAT1, O75907); Phosphatidate phosphatase LPIN1 (LPIN1, Q14693)

Metabolites:
Coenzyme A; DG(i-20:0/i-20:0/0:0); Dihydroxyacetone phosphate; Glycerol 3-phosphate; Hydrogen Ion; Isoeicosanoyl-CoA; Isotetracosanoyl-CoA; LPA(i-20:0/0:0); NAD; NADH; PA(i-20:0/i-20:0); Phosphate; TG(i-20:0/i-20:0/i-24:0); Water

References:
PMID 18238778, PMID 21873652, PMID 16214399, PMID 8944226, PMID 24549054, PMID 7772607, PMID 14702039, PMID 17974005